# Biosynthesis of nucleotide sugars - Listeria monocytogenes L312 (serotype 4b)
KEGG pathway lmol01250
Organism: Listeria monocytogenes L312 (serotype 4b) (Prokaryotes > Bacteria > Bacilli > Listeria)
The steps and any description are KEGG's general ones. This genome's genes are matched to them by orthology.
Class: Pathway map

## UDP-MurNAc biosynthesis, Fru-6P => UDP-MurNAc (module M00995, complete in this genome)
1) D-Fructose 6-phosphate => D-Glucosamine 6-phosphate. L-Glutamine + D-Fructose 6-phosphate <=> L-Glutamate + D-Glucosamine 6-phosphate (R00768, EC 2.6.1.16). Catalysed by glutamine---fructose-6-phosphate transaminase (isomerizing): glmS (LMOL312_0738).
2) D-Glucosamine 6-phosphate => alpha-D-Glucosamine 1-phosphate. alpha-D-Glucosamine 1-phosphate <=> D-Glucosamine 6-phosphate (R02060, EC 5.4.2.10). Catalysed by phosphoglucosamine mutase: glmM (LMOL312_2134).
3) alpha-D-Glucosamine 1-phosphate => N-Acetyl-alpha-D-glucosamine 1-phosphate. Acetyl-CoA + alpha-D-Glucosamine 1-phosphate <=> CoA + N-Acetyl-alpha-D-glucosamine 1-phosphate (R05332, EC 2.3.1.157). Catalysed by bifunctional UDP-N-acetylglucosamine pyrophosphorylase / glucosamine-1-phosphate N-acetyltransferase: gcaD (LMOL312_0196).
4) N-Acetyl-alpha-D-glucosamine 1-phosphate => UDP-N-acetyl-alpha-D-glucosamine. UTP + N-Acetyl-alpha-D-glucosamine 1-phosphate <=> Diphosphate + UDP-N-acetyl-alpha-D-glucosamine (R00416, EC 2.7.7.23). Catalysed by bifunctional UDP-N-acetylglucosamine pyrophosphorylase / glucosamine-1-phosphate N-acetyltransferase: gcaD.
5) UDP-N-acetyl-alpha-D-glucosamine => UDP-N-acetyl-3-(1-carboxyvinyl)-D-glucosamine. Phosphoenolpyruvate + UDP-N-acetyl-alpha-D-glucosamine <=> UDP-N-acetyl-3-(1-carboxyvinyl)-D-glucosamine + Orthophosphate (R00660, EC 2.5.1.7). Catalysed by UDP-N-acetylglucosamine 1-carboxyvinyltransferase: murA-1 (LMOL312_2486), murA-2 (LMOL312_2511).
6) UDP-N-acetyl-3-(1-carboxyvinyl)-D-glucosamine => UDP-N-acetylmuramate. UDP-N-acetylmuramate + NAD+ <=> UDP-N-acetyl-3-(1-carboxyvinyl)-D-glucosamine + NADH + H+ (R03191, EC 1.3.1.98). Catalysed by UDP-N-acetylmuramate dehydrogenase: murB (LMOL312_1418). Alternatively: UDP-N-acetylmuramate + NADP+ <=> UDP-N-acetyl-3-(1-carboxyvinyl)-D-glucosamine + NADPH + H+ (R03192, EC 1.3.1.98). Catalysed by UDP-N-acetylmuramate dehydrogenase: murB.

## UDP-Glc biosynthesis, Glc => UDP-Glc (module M00549, complete in this genome)
1) alpha-D-Glucose => alpha-D-Glucose 6-phosphate. ATP + alpha-D-Glucose <=> ADP + alpha-D-Glucose 6-phosphate (R01786, EC 2.7.1.2). Catalysed by glucokinase: glcK (LMOL312_1335).
2) alpha-D-Glucose 6-phosphate => D-Glucose 1-phosphate. D-Glucose 1-phosphate <=> alpha-D-Glucose 6-phosphate (R00959, EC 5.4.2.2). Catalysed by phosphoglucomutase: LMOL312_2435.
3) D-Glucose 1-phosphate => UDP-glucose. UTP + D-Glucose 1-phosphate <=> Diphosphate + UDP-glucose (R00289, EC 2.7.7.9). Catalysed by UTP--glucose-1-phosphate uridylyltransferase: galU (LMOL312_1079).

## GDP-Man biosynthesis, Fru-6P => GDP-Man (module M01000, partly present)
1) D-Fructose 6-phosphate <=> D-Mannose 6-phosphate. D-Mannose 6-phosphate <=> D-Fructose 6-phosphate (R00772, EC 5.3.1.8). Catalysed by mannose-6-phosphate isomerase: LMOL312_2125.
2) D-Mannose 6-phosphate <=> D-Mannose 1-phosphate (R01818, EC 5.4.2.8). Catalysed by phosphomannomutase: LMOL312_0865.
3) D-Mannose 1-phosphate => GDP-mannose. Reaction R00885. No gene is listed for this step.

## Further reactions
UDP-N-acetyl-alpha-D-glucosamine <=> UDP-N-acetyl-D-mannosamine (R00420, EC 5.1.3.14). Catalysed by UDP-N-acetylglucosamine 2-epimerase (non-hydrolysing): mnaA (LMOL312_2497).
UDP-glucose <=> UDP-alpha-D-galactose (R00291, EC 5.1.3.2). Catalysed by UDP-glucose 4-epimerase: galE (LMOL312_2437).
alpha-D-Glucose 6-phosphate <=> D-Fructose 6-phosphate (R13199, EC 5.3.1.9). Catalysed by glucose-6-phosphate isomerase: pgi (LMOL312_2328).
D-Fructose => D-Fructose 6-phosphate. ATP + D-Fructose <=> ADP + D-Fructose 6-phosphate (R00760, EC 2.7.1.4). Catalysed by fructokinase: scrK (LMOL312_0812).

## Modules complete in this genome
UDP-Glc biosynthesis, Glc => UDP-Glc (M00549)
UDP-GlcNAc biosynthesis, prokaryotes, Fru-6P => UDP-GlcNAc (M00909)
UDP-MurNAc biosynthesis, Fru-6P => UDP-MurNAc (M00995)
